Flagellar assembly - Legionella pneumophila Lens (serogroup 1)
KEGG pathway lpf02040
Organism: Legionella pneumophila Lens (serogroup 1) (Prokaryotes > Bacteria > other Gammaproteobacteria > Legionella)
Genes are placed on KEGG's reference pathway by orthology. The organism may not use every step.
Class: Cellular Processes > Cell motility

Genes:
fliE (lpl1725): Flagellar hook-basal body complex protein [K02408]
fliF (lpl1724): Flagellar M-ring protein [K02409]
fliG (lpl1723): Flagellar motor switch protein [K02410]
fliH (lpl1722): Polar flagellar assembly protein FliH [K02411]
fliI (lpl1721): flagellum-specific ATP synthase FliI [K02412; EC 7.4.2.8]
fliJ (lpl1720): similar to flagellar protein FliJ [K02413]
lpl1651: hypothetical protein [K02414]
fliM (lpl1756): Flagellar motor switch protein FliM [K02416]
fliN (lpl1755): Flagellar motor switch protein FliN [K02417]
fliO (lpl1754): Flagellar protein fliO [K02418]
fliP (lpl1753): Flagellar biosynthetic protein FliP [K02419]
fliQ (lpl1752): Flagellar biosynthetic protein FliQ [K02420]
fliR (lpl1751): Flagellar biosynthetic protein fliR [K02421]
flhA (lpl1749): Flagellar biosynthesis protein flhA [K02400]
flhB (lpl1750): Flagellar biosynthetic protein FlhB [K02401]
flgA (lpl0940): hypothetical protein [K02386]
flgB (lpl1224): Flagellar basal-body rod protein FlgB [K02387]
flgC (lpl1225): Flagellar basal-body rod protein FlgC [K02388]
flgD (lpl1226): Flagellar basal-body rod modification protein FlgD [K02389]
flgE (lpl1227): Flagellar hook protein FlgE [K02390]
flgF (lpl1228): flagellar biosynthesis protein FlgF [K02391]
flgG (lpl1229): flagellar biosynthesis protein FlgG [K02392]
flgH (lpl1230): flagellar L-ring protein precursor FlgH [K02393]
flgI (lpl1231): flagellar P-ring protein precursor FlgI [K02394]
flgJ (lpl1232): flagellar biosynthesis protein FlgJ [K02395]
flgK (lpl1233): flagellar hook-associated protein 1 [K02396]
flgL (lpl1234): flagellar hook-associated protein FlgL [K02397]
lpl2892: hypothetical protein [K21218]
flaA (lpl1293): flagelline [K02406]
fliD (lpl1291): hypothetical protein [K02407]
fliS (lpl1290): hypothetical protein [K02422]
motA (lpl1745): flagellar motor protein MotA [K02556]
motA2 (lpl2238): hypothetical protein [K02556]
motB (lpl1744): hypothetical protein [K02557]
motB2 (lpl2239): hypothetical protein [K02557]
flgM (lpl0939): hypothetical protein [K02398]
lpl0938: hypothetical protein [K02399]
rpoD (lpl2283): RNA polymerase sigma factor rpoD (Sigma-70) [K03086]
fleQ (lpl0884): transcriptional regulator FleQ [K10941]
rpoN (lpl0518): RNA polymerase sigma-54 factor (sigma-L) [K03092]
fleR (lpl1726): hypothetical protein [K10943]
fliA (lpl1746): sigma factor 28 [K02405]
